One subsystem of TBE6-bin-05 (celawson87/reverseEcology), a genome-scale metabolic model of an organism or community that the file does not name: 10 reactions and 6 genes.
The model file names no subsystems; reactions are grouped by the subsystem or pathway that their identifiers have in BiGG, VMH, KEGG or MetaCyc, so a group may be only a fragment of its pathway.

- H2O + Acetyl-CoA + 3-Methyl-2-oxobutanoate -> CoA + H+ + 2-Isopropylmalate in the cytosol. acetyl CoA 3 methyl 2 oxobutanoate C acetyltransferase thioester hydrolysing carboxymethyl forming (EC 2.3.3.13, 4.1.3.12), encoded by TBE6-bin-05_CDS_3070.
- 2-Isopropylmalate <-> H2O + 2-Isopropylmaleate in the cytosol. 2-Isopropylmalate hydro-lyase (EC 4.2.1.33), encoded by TBE6-bin-05_CDS_2987 or TBE6-bin-05_CDS_2988 or (TBE6-bin-05_CDS_2988 and TBE6-bin-05_CDS_2987).
- 3-Isopropylmalate <-> H2O + 2-Isopropylmaleate in the cytosol. 3-Isopropylmalate hydro-lyase (EC 4.2.1.33), encoded by TBE6-bin-05_CDS_2987 or TBE6-bin-05_CDS_2988 or (TBE6-bin-05_CDS_2987 and TBE6-bin-05_CDS_2988).
- 2-Aceto-2-hydroxybutanoate <-> (R)-3-Hydroxy-3-methyl-2-oxopentanoate in the cytosol. (S)-2-Aceto-2-hydroxybutanoate:NADP+ oxidoreductase (isomerizing) (EC 1.1.1.86, 5.4.99.3), encoded by TBE6-bin-05_CDS_2538 or TBE6-bin-05_CDS_2538.
- NADP + 2,3-Dihydroxy-3-methylvalerate <-> NADPH + H+ + (R)-3-Hydroxy-3-methyl-2-oxopentanoate in the cytosol. 2 3 Dihydroxy 3 methylpentanoate NADP oxidoreductase isomerizing (EC 1.1.1.86), encoded by TBE6-bin-05_CDS_2538 or TBE6-bin-05_CDS_2538.
- NAD + 3-Isopropylmalate <-> NADH + H+ + 2-isopropyl-3-oxosuccinate in the cytosol. 3-Isopropylmalate:NAD+ oxidoreductase (EC 1.1.1.85), encoded by TBE6-bin-05_CDS_2536 or TBE6-bin-05_CDS_2536.
- H+ + 2-isopropyl-3-oxosuccinate -> CO2 + 4MOP in the cytosol. 2-Oxo-4-methyl-3-carboxypentanoate decarboxylation, encoded by TBE6-bin-05_CDS_2536.
- 2,3-Dihydroxy-3-methylvalerate -> H2O + 3MOP in the cytosol. 2 3 Dihydroxy 3 methylpentanoate hydro lyase (EC 4.2.1.9), encoded by TBE6-bin-05_CDS_2541.
- NADH + CO2 + 2-Oxobutyrate <-> NAD + D-erythro-3-Methylmalate in the cytosol. 2R 3S 3 methylmalate NAD oxidoreductase (EC 1.1.1.85), encoded by TBE6-bin-05_CDS_2536.
- NADP + 2,3-Dihydroxy-isovalerate <-> NADPH + H+ + 2-Oxo-3-hydroxyisovalerate in the cytosol. 2 3 Dihydroxy 3 methylbutanoate NADP oxidoreductase isomerizing (EC 1.1.1.86), encoded by TBE6-bin-05_CDS_2538 or TBE6-bin-05_CDS_2538.

Subsystem: Valine, leucine and isoleucine biosynthesis